metacyc_16_0_correct_with_REVERSE (sthiele/pyasp): toluene degradation IV (aerobic) (via catechol)
Organism: an organism or community that the file does not name
3 reactions.
The model file names no subsystems; reactions are grouped by the subsystem or pathway that their identifiers have in BiGG, VMH, KEGG or MetaCyc, so a group may be only a fragment of its pathway.

reaction | equation | compartment | EC | gene rule | PMID
2-Hydroxymuconate semialdehyde:NAD+ 6-oxidoreductase | 2-hydroxymuconate-6-semialdehyde: C6H5O4 + H2O: H2O + NAD+: C21H26N7O14P2 → (2Z,4E)-5-hydroxyhexa-2,4-dienedioate: C6H4O5 + NADH: C21H27N7O14P2 + 2 H+: H | CCO-CYTOSOL | - | - | -
Benzyl alcohol:NAD+ oxidoreductase | benzyl alcohol: C7H8O + NAD+: C21H26N7O14P2 ⇌ H+: H + benzaldehyde: C7H6O + NADH: C21H27N7O14P2 | CCO-CYTOSOL | - | - | -
toluene monooxygenase (pWW0) | H+: H + toluene: C7H8 + NADH: C21H27N7O14P2 + oxygen: O2 → benzyl alcohol: C7H8O + NAD+: C21H26N7O14P2 + H2O: H2O | CCO-CYTOSOL | - | - | -